Oxidative Phosphorylation in an organism or community that the file does not name
Subsystem of MegaModel for ASV00155 from 3 GCFs (ModelSEED/ProjectNotebooks), a genome-scale metabolic model of an organism or community that the file does not name. It holds 6 reactions and 7 genes.
The model file names no subsystems; reactions are grouped by the subsystem or pathway that their identifiers have in BiGG, VMH, KEGG or MetaCyc, so a group may be only a fragment of its pathway.

1. L-Lactate dehydrogenase (ubiquinone), EC 1.1.2.3
   L-lactate + Ubiquinone-8 -> Pyruvate + Ubiquinol-8  (cytosol)
   Genes: AW18_RS08605 or AW18_RS01665

2. L-Lactate dehydrogenase (menaquinone), EC 1.1.2.3
   L-lactate + Menaquinone 8 -> Menaquinol 8 + Pyruvate  (cytosol)
   Genes: AW18_RS01665 or AW18_RS08605

3. succinate dehyrdogenase, EC 1.3.99.1
   Flavin adenine dinucleotide reduced + Ubiquinone-8 <-> Flavin adenine dinucleotide oxidized + Ubiquinol-8  (cytosol)
   Genes: AW18_RS06585 and AW18_RS06580

4. NAD(P) transhydrogenase, EC 1.6.1.1
   2 proton [extracellular space] + Nicotinamide adenine dinucleotide - reduced [cytosol] + Nicotinamide adenine dinucleotide phosphate [cytosol] -> 2 proton [cytosol] + Nicotinamide adenine dinucleotide [cytosol] + Nicotinamide adenine dinucleotide phosphate - reduced [cytosol]
   Genes: AW18_RS05765 and (AW18_RS05770 or AW18_RS05775)

5. fumarate reductase, EC 1.3.99.1
   Fumarate + Ubiquinol-8 -> Ubiquinone-8 + Succinate  (cytosol)

6. succinate dehydrogenase (irreversible), EC 1.3.5.2
   Ubiquinone-8 + Succinate -> Fumarate + Ubiquinol-8  (cytosol)
   Genes: AW18_RS06580 or (AW18_RS06585 and AW18_RS06580)